pyridine nucleotide cycling (plants) in Bacteroides caccae
Subsystem of Generated by homology with MetaCyc database (JunGeng/Microbiota-D3), a genome-scale metabolic model of Bacteroides caccae. It holds 3 reactions and 3 genes.

1. NMN 5'-nucleotidase;beta-nicotinamide D-ribonucleotide phosphohydrolase, EC 3.1.3.5
   beta-nicotinamide D-ribonucleotide + H2O → 1-(beta-D ribofuranosyl)nicotinamide + phosphate  (system)
   Genes: WP_005675581.1

2. nicotinate phosphoribosyltransferase;nicotinate phosphoribosyl transferase, EC 6.3.4.21
   ATP + nicotinate + 5-phospho-alpha-D-ribose 1-diphosphate + H2O → ADP + beta-nicotinate D-ribonucleotide + diphosphate + phosphate  (system)
   Genes: WP_005679508.1

3. glutamine-dependent NAD(+) synthetase;glutamine-dependent NAD synthase;NAD synthetase (glutamine dependent);NAD+ synthetase, glutamine dependent, EC 6.3.5.1
   ATP + nicotinate adenine dinucleotide + L-glutamine + H2O → AMP + L-glutamate + NAD+ + diphosphate + H+  (system)
   Genes: WP_005677771.1

Genes: WP_005675581.1, WP_005679508.1, WP_005677771.1